Recon3D (draeger-lab/ModelPolisher): Keratan sulfate synthesis
Organism: Homo sapiens
22 reactions and 20 genes.

1. Beta-N-Acetylglucosaminylglycopeptide Beta-1, 4-Galactosyltransferase, Golgi (G14T18g), EC 2.4.1.38
   2 Uridine-5'-Diphosphate-D-Galactose + Core 4 -> 2 Proton + 2 Uridine Diphosphate + Keratan Sulfate Ii Biosynthesis, Precursor 1  (Golgi apparatus)
   Genes: B4GALT3 or B4GALT2 or B4GALT2 or B4GALT1 or B4GALT5
   Evidence: PMID 10747980, 12512857, 1903938, 3094506, 3144273, 9405390, 9435216
   Note: Keratan sulfate II biosynthesis NCD

2. Beta-Galactoside Alpha-2, 3-Sialyltransferase (S23T4g), EC 2.4.99.4
   Cytidine-5'-Monophosphate-N-Acetyl-Beta-Neuraminate + Keratan Sulfate Ii Biosynthesis, Precursor 1 -> Proton + Keratan Sulfate Ii Boisynthesis, Precursor 2 + Cytidine 5'-Monophosphate  (Golgi apparatus)
   Genes: ST3GAL4 or ST3GAL1 or ST3GAL2 or ST3GAL1
   Evidence: PMID 10504389, 7901202, 8027041, 8288606, 8920913

3. N-Acetyllactosaminide Beta-1, 3-N-Acetylglucosaminyltransferase, Golgi Apparatus (AG13T16g), EC 2.4.1.149
   Uridine-5'-Diphosphate-N-Acetyl-Alpha-D-Glucosamine + Keratan Sulfate Ii Boisynthesis, Precursor 2 -> Proton + Uridine Diphosphate + Keratan Sulfate Ii Biosynthesis, Precursor 3  (Golgi apparatus)
   Genes: B3GNT4 or B3GNT2 or B4GAT1 or QTGAL or B3GNT8 or B3GNT7 or B3GNT8 or B3GNT2 or B3GNT3
   Evidence: PMID 10747980, 11042166, 12061784, 12512857, 15560372, 15620693, 9405606

4. Beta-N-Acetylglucosaminylglycopeptide Beta-1, 4-Galactosyltransferase, Golgi (G14T19g), EC 2.4.1.38
   Uridine-5'-Diphosphate-D-Galactose + Keratan Sulfate Ii Biosynthesis, Precursor 3 -> Proton + Uridine Diphosphate + Keratan Sulfate Ii Biosynthesis, Precursor 4  (Golgi apparatus)
   Genes: B4GALT5 or B4GALT2 or B4GALT3 or B4GALT2 or B4GALT1
   Evidence: PMID 10747980, 12512857, 1903938, 3094506, 3144273, 9405390, 9435216
   Note: Keratan sulfate II biosynthesis NCD

5. N-Acetyllactosaminide Beta-1, 3-N-Acetylglucosaminyltransferase, Golgi Apparatus (AG13T17g), EC 2.4.1.149
   Uridine-5'-Diphosphate-N-Acetyl-Alpha-D-Glucosamine + Keratan Sulfate Ii Biosynthesis, Precursor 4 -> Proton + Uridine Diphosphate + Keratan Sulfate Ii Biosynthesis, Precursor 5  (Golgi apparatus)
   Genes: B3GNT2 or B4GAT1 or B3GNT2 or B3GNT8 or B3GNT7 or B3GNT8 or QTGAL or B3GNT4 or B3GNT3
   Evidence: PMID 10747980, 11042166, 12061784, 12512857, 15560372, 15620693, 9405606

6. Galactose/N-Acetylglucosamine 6-O-Sulfotransferase, Golgi Apparatus (S6T16g), EC 2.8.2.5
   Keratan Sulfate Ii Biosynthesis, Precursor 5 + 3'-Phosphoadenylyl Sulfate -> Proton + Keratan Sulfate Ii Biosynthesis, Precursor 6 + Adenosine 3,5-Bismonophosphate  (Golgi apparatus)
   Genes: CHST5 or CHST2 or CHST5 or CHST4 or CHST6
   Evidence: PMID 10330415, 10491328, 10913333, 11278593, 12403612, 12855678, 9722682

7. Beta-N-Acetylglucosaminylglycopeptide Beta-1, 4-Galactosyltransferase, Golgi (G14T20g), EC 2.4.1.38
   Uridine-5'-Diphosphate-D-Galactose + Keratan Sulfate Ii Biosynthesis, Precursor 6 -> Proton + Uridine Diphosphate + Keratan Sulfate Ii Biosynthesis, Precursor 7  (Golgi apparatus)
   Genes: B4GALT3 or B4GALT1 or B4GALT2 or B4GALT2 or B4GALT5
   Evidence: PMID 10747980, 12512857, 1903938, 3094506, 3144273, 9405390, 9435216
   Note: Keratan sulfate II biosynthesis NCD

8. N-Acetyllactosaminide Beta-1, 3-N-Acetylglucosaminyltransferase, Golgi Apparatus (AG13T18g), EC 2.4.1.149
   Uridine-5'-Diphosphate-N-Acetyl-Alpha-D-Glucosamine + Keratan Sulfate Ii Biosynthesis, Precursor 7 -> Proton + Uridine Diphosphate + Keratan Sulfate Ii Biosynthesis, Precursor 8  (Golgi apparatus)
   Genes: B3GNT2 or B4GAT1 or B3GNT2 or B3GNT8 or B3GNT7 or B3GNT8 or QTGAL or B3GNT4 or B3GNT3
   Evidence: PMID 10747980, 11042166, 12061784, 12512857, 15560372, 15620693, 9405606

9. Galactose/N-Acetylglucosamine 6-O-Sulfotransferase, Golgi Apparatus (S6T17g), EC 2.8.2.5
   Keratan Sulfate Ii Biosynthesis, Precursor 8 + 3'-Phosphoadenylyl Sulfate -> Proton + Keratan Sulfate Ii Biosynthesis, Precursor 9 + Adenosine 3,5-Bismonophosphate  (Golgi apparatus)
   Genes: CHST5 or CHST2 or CHST5 or CHST4 or CHST6
   Evidence: PMID 10330415, 10491328, 10913333, 11278593, 12403612, 12855678, 9722682

10. Beta-N-Acetylglucosaminylglycopeptide Beta-1, 4-Galactosyltransferase, Golgi (G14T21g), EC 2.4.1.38
   Uridine-5'-Diphosphate-D-Galactose + Keratan Sulfate Ii Biosynthesis, Precursor 9 -> Proton + Uridine Diphosphate + Keratan Sulfate Ii Biosynthesis, Precursor 10  (Golgi apparatus)
   Genes: B4GALT3 or B4GALT1 or B4GALT2 or B4GALT2 or B4GALT5
   Evidence: PMID 10747980, 12512857, 3094506, 3144273, 9405390, 9435216
   Note: Keratan sulfate II biosynthesis NCD

11. Galactose/N-Acetylglucosamine 6-O-Sulfotransferase, Golgi Apparatus (S6T18g), EC 2.8.2.5
   Keratan Sulfate Ii Biosynthesis, Precursor 10 + 3'-Phosphoadenylyl Sulfate -> Proton + Adenosine 3,5-Bismonophosphate + Keratan Sulfate Ii (Core 4-Linked)  (Golgi apparatus)
   Genes: CHST1 or CHST3
   Evidence: PMID 12403612, 8991509, 9405439, 9714738

12. Beta-Galactoside Alpha-2, 3-Sialyltransferase (Core 2) (S23T2g), EC 2.4.99.4
   Core 2 + Cytidine-5'-Monophosphate-N-Acetyl-Beta-Neuraminate -> Proton + Cytidine 5'-Monophosphate + Keratan Sulfate Ii Biosynthesis, Precursor 1  (Golgi apparatus)
   Genes: ST3GAL4 or ST3GAL1 or ST3GAL2 or ST3GAL1
   Evidence: PMID 10504389, 7901202, 8027041, 8288606, 8920913

13. Beta-N-Acetylglucosaminylglycopeptide Beta-1, 4-Galactosyltransferase, Golgi (G14T2g), EC 2.4.1.38
   Uridine-5'-Diphosphate-D-Galactose + Keratan Sulfate Ii Biosynthesis, Precursor 1 -> Proton + Uridine Diphosphate + Keratan Sulfate Ii Biosynthesis, Precursor 2  (Golgi apparatus)
   Genes: B4GALT3 or B4GALT1 or B4GALT2 or B4GALT2 or B4GALT5
   Evidence: PMID 12512857, 1903938, 3094506, 3144273, 9405390, 9435216
   Note: Keratan sulfate II biosynthesis NCD

14. N-Acetyllactosaminide Beta-1, 3-N-Acetylglucosaminyltransferase, Golgi Apparatus (AG13T1g), EC 2.4.1.149
   Uridine-5'-Diphosphate-N-Acetyl-Alpha-D-Glucosamine + Keratan Sulfate Ii Biosynthesis, Precursor 2 -> Proton + Uridine Diphosphate + Keratan Sulfate Ii Biosynthesis, Precursor 3  (Golgi apparatus)
   Genes: B4GAT1 or B3GNT2 or B3GNT7 or B3GNT8 or B3GNT8 or QTGAL or B3GNT3 or B3GNT2 or B3GNT4
   Evidence: PMID 10747980, 11042166, 12061784, 12512857, 15560372, 15620693, 9405606

15. Beta-N-Acetylglucosaminylglycopeptide Beta-1, 4-Galactosyltransferase, Golgi (G14T3g), EC 2.4.1.38
   Uridine-5'-Diphosphate-D-Galactose + Keratan Sulfate Ii Biosynthesis, Precursor 3 -> Proton + Uridine Diphosphate + Keratan Sulfate Ii Biosynthesis, Precursor 4  (Golgi apparatus)
   Genes: B4GALT3 or B4GALT1 or B4GALT2 or B4GALT2 or B4GALT5
   Evidence: PMID 12512857, 1903938, 3094506, 3144273, 9405390, 9435216
   Note: Keratan sulfate II biosynthesis NCD

16. N-Acetyllactosaminide Beta-1, 3-N-Acetylglucosaminyltransferase, Golgi Apparatus (AG13T2g), EC 2.4.1.149
   Uridine-5'-Diphosphate-N-Acetyl-Alpha-D-Glucosamine + Keratan Sulfate Ii Biosynthesis, Precursor 4 -> Proton + Uridine Diphosphate + Keratan Sulfate Ii Biosynthesis, Precursor 5  (Golgi apparatus)
   Genes: B3GNT4 or B3GNT8 or B4GAT1 or QTGAL or B3GNT8 or B3GNT7 or B3GNT3 or B3GNT2 or B3GNT2
   Evidence: PMID 10747980, 11042166, 12061784, 12512857, 15560372, 15620693, 9405606

17. Galactose/N-Acetylglucosamine 6-O-Sulfotransferase, Golgi Apparatus (S6T1g), EC 3.1.6.12
   Keratan Sulfate Ii Biosynthesis, Precursor 5 + 3'-Phosphoadenylyl Sulfate -> Proton + Keratan Sulfate Ii Biosynthesis, Precursor 6 + Adenosine 3,5-Bismonophosphate  (Golgi apparatus)
   Genes: CHST5 or CHST2 or CHST5 or CHST4 or CHST6
   Evidence: PMID 10330415, 10491328, 10913333, 11278593, 12403612, 12855678, 9722682

18. Beta-N-Acetylglucosaminylglycopeptide Beta-1, 4-Galactosyltransferase, Golgi (G14T4g), EC 2.4.1.38
   Uridine-5'-Diphosphate-D-Galactose + Keratan Sulfate Ii Biosynthesis, Precursor 6 -> Proton + Uridine Diphosphate + Keratan Sulfate Ii Biosynthesis, Precursor 7  (Golgi apparatus)
   Genes: B4GALT3 or B4GALT1 or B4GALT2 or B4GALT2 or B4GALT5
   Evidence: PMID 12512857, 1903938, 3094506, 3144273, 9405390, 9435216
   Note: Keratan sulfate II biosynthesis NCD

19. N-Acetyllactosaminide Beta-1, 3-N-Acetylglucosaminyltransferase, Golgi Apparatus (AG13T3g), EC 2.4.1.149
   Uridine-5'-Diphosphate-N-Acetyl-Alpha-D-Glucosamine + Keratan Sulfate Ii Biosynthesis, Precursor 7 -> Proton + Uridine Diphosphate + Keratan Sulfate Ii Biosynthesis, Precursor 8  (Golgi apparatus)
   Genes: B3GNT3 or B4GAT1 or B3GNT8 or B3GNT2 or B3GNT4 or B3GNT8 or B3GNT2 or B3GNT7 or QTGAL
   Evidence: PMID 10747980, 11042166, 12061784, 12512857, 15560372, 15620693, 9405606

20. Galactose/N-Acetylglucosamine 6-O-Sulfotransferase, Golgi Apparatus (S6T2g)
   Keratan Sulfate Ii Biosynthesis, Precursor 8 + 3'-Phosphoadenylyl Sulfate -> Proton + Keratan Sulfate Ii Biosynthesis, Precursor 9 + Adenosine 3,5-Bismonophosphate  (Golgi apparatus)
   Genes: CHST5 or CHST2 or CHST5 or CHST4 or CHST6
   Evidence: PMID 10330415, 10491328, 10913333, 11278593, 12403612, 12855678, 9722682

21. Beta-N-Acetylglucosaminylglycopeptide Beta-1, 4-Galactosyltransferase, Golgi (G14T5g), EC 2.4.1.38
   Uridine-5'-Diphosphate-D-Galactose + Keratan Sulfate Ii Biosynthesis, Precursor 9 -> Proton + Uridine Diphosphate + Keratan Sulfate Ii Biosynthesis, Precursor 10  (Golgi apparatus)
   Genes: B4GALT5 or B4GALT1 or B4GALT2 or B4GALT2 or B4GALT3
   Evidence: PMID 12512857, 1903938, 3094506, 3144273, 9405390, 9435216
   Note: Keratan sulfate II biosynthesis NCD

22. Galactose/N-Acetylglucosamine 6-O-Sulfotransferase, Golgi Apparatus (S6T3g)
   Keratan Sulfate Ii Biosynthesis, Precursor 10 + 3'-Phosphoadenylyl Sulfate -> Proton + Adenosine 3,5-Bismonophosphate + Keratan Sulfate Ii (Core 2-Linked)  (Golgi apparatus)
   Genes: CHST1 or CHST3
   Evidence: PMID 12403612, 8991509, 9405439, 9714738